Pyruvate metabolism in Saccharomyces cerevisiae S288C
Subsystem of iFF708 (Sophlechim/Modelagem-in-silico-de-plataformas-microbianas-em-escala-gen-mica), a genome-scale metabolic model of Saccharomyces cerevisiae S288C. It holds 19 reactions and 17 genes.

reaction | equation | compartment | EC | gene rule | PMID
PDC1: Pyruvate decarboxylase isozyme 1 | pyruvate_C3H4O3 => acetaldehyde_C2H4O + CO2_CO2 | cytosol | 4.1.1.1 | PDC1 | -
ADH4: Alcohol dehydrogenase 4 | NAD(+)_C21H27N7O14P2 + ethanol_C2H6O <=> acetaldehyde_C2H4O + NADH_C21H29N7O14P2 | cytosol | 1.1.1.1 | ADH4 | -
ADH5: Alcohol dehydrogenase 5 | NAD(+)_C21H27N7O14P2 + ethanol_C2H6O <=> acetaldehyde_C2H4O + NADH_C21H29N7O14P2 | cytosol | 1.1.1.1 | ADH5 | -
ADH2: Alcohol dehydrogenase 2 | NAD(+)_C21H27N7O14P2 + ethanol_C2H6O <=> acetaldehyde_C2H4O + NADH_C21H29N7O14P2 | cytosol | 1.1.1.1 | ADH2 | -
ADH1: Alcohol dehydrogenase 1 | NAD(+)_C21H27N7O14P2 + ethanol_C2H6O <=> acetaldehyde_C2H4O + NADH_C21H29N7O14P2 | cytosol | 1.1.1.1 | ADH1 | -
SFA1_2: S-(hydroxymethyl)glutathione dehydrogenase | NAD(+)_C21H27N7O14P2 + ethanol_C2H6O <=> acetaldehyde_C2H4O + NADH_C21H29N7O14P2 | cytosol | 1.1.1.284 | SFA1 | -
SFA1_1: S-(hydroxymethyl)glutathione dehydrogenase | formaldehyde_CH2O + NAD(+)_C21H27N7O14P2 + glutathione_C10H17N3O6S <=> NADH_C21H29N7O14P2 + S-formylglutathione_C11H17N3O7S | cytosol | 1.1.1.284 | SFA1 | -
YJL068C: S-formylglutathione hydrolase | S-formylglutathione_C11H17N3O7S <=> formate_CH2O2 + glutathione_C10H17N3O6S | cytosol | 3.1.2.12 | YJL068C | -
PDC6: Pyruvate decarboxylase isozyme 3 | pyruvate_C3H4O3 => acetaldehyde_C2H4O + CO2_CO2 | cytosol | 4.1.1.1 | PDC6 | -
PDC5: Pyruvate decarboxylase isozyme 2 | pyruvate_C3H4O3 => acetaldehyde_C2H4O + CO2_CO2 | cytosol | 4.1.1.1 | PDC5 | -
ADH3: Alcohol dehydrogenase 3, mitochondrial | ethanol_C2H6O + NAD(+)_C21H27N7O14P2 <=> acetaldehyde_C2H4O + NADH_C21H29N7O14P2 | mitochondrion | 1.1.1.1 | ADH3 | -
DLD1: D-lactate dehydrogenase [cytochrome] 1, mitochondrial | 2 ferricytochrome c_C24H36N4O6S2 + (R)-lactate_C3H6O3 => 2 ferrocytochrome c_C6H12O6 + pyruvate_C3H4O3 | mitochondrion | 1.1.2.4 | DLD1 | -
CYB2: Cytochrome b2, mitochondrial | 2 ferricytochrome c_C24H36N4O6S2 + (S)-lactate_C3H6O3 => 2 ferrocytochrome c_C6H12O6 + pyruvate_C3H4O3 | mitochondrion | 1.1.2.3 | CYB2 | -
LYS20_2: Homocitrate synthase, cytosolic isozyme | 2-oxoglutarate_C5H6O5 + acetyl-CoA_C23H38N7O17P3S => homocitrate_C7H10O7 + coenzyme A_C21H36N7O16P3S | mitochondrion | 2.3.3.14 | LYS20 | -
LYS21: Homocitrate synthase, mitochondrial | acetyl-CoA_C23H38N7O17P3S + 2-oxoglutarate_C5H6O5 => coenzyme A_C21H36N7O16P3S + homocitrate_C7H10O7 | cytosol | 2.3.3.14 | LYS21 | -
ACS2: Acetyl-coenzyme A synthetase 2 | coenzyme A_C21H36N7O16P3S + ATP_C10H16N5O13P3 + acetate_C2H4O2 => diphosphate_H4O7P2 + acetyl-CoA_C23H38N7O17P3S + AMP_C10H14N5O7P | cytosol | 6.2.1.1 | ACS2 | -
ACH1: Acetyl-CoA hydrolase | acetyl-CoA_C23H38N7O17P3S => coenzyme A_C21H36N7O16P3S + acetate_C2H4O2 | cytosol | 3.1.2.1 | ACH1 | -
ACS1: Acetyl-coenzyme A synthetase 1 | coenzyme A_C21H36N7O16P3S + ATP_C10H16N5O13P3 + acetate_C2H4O2 => diphosphate_H4O7P2 + acetyl-CoA_C23H38N7O17P3S + AMP_C10H14N5O7P | cytosol | 6.2.1.1 | ACS1 | -
LYS20_1: Homocitrate synthase, cytosolic isozyme | acetyl-CoA_C23H38N7O17P3S + 2-oxoglutarate_C5H6O5 => coenzyme A_C21H36N7O16P3S + homocitrate_C7H10O7 | cytosol | 2.3.3.14 | LYS20 | -

Genes: PDC1, PDC6, PDC5, ADH4, ADH5, ADH2, ADH3, ADH1, LYS21, YJL068C, DLD1, SFA1, ACS2, ACS1, ACH1, LYS20, CYB2